One subsystem of 1261071.4 (emmamglass/bacterialvaginosis_interactions), a genome-scale metabolic model of Gardnerella vaginalis JCP8522: 8 reactions and 11 genes.
The model file names no subsystems; reactions are grouped by the subsystem or pathway that their identifiers have in BiGG, VMH, KEGG or MetaCyc, so a group may be only a fragment of its pathway.
The model names genes by KEGG entries, such as gvh:HMPREF9231_0963. These are probably homologs, not this organism's own genes.

1. ARGSS, EC 6.3.4.5
   Citrulline + ATP + L-Aspartate → L-Argininosuccinate + PPi + AMP + 2 H+  (cytosol)
   Genes: gvh:HMPREF9231_0963

2. 2-(Nomega-L-arginino)succinate arginine-lyase (fumarate-forming), EC 4.3.2.1
   L-Argininosuccinate ⇌ L-Arginine + Fumarate  (cytosol)
   Genes: gvg:HMPREF0421_20589

3. Glutamate-Ammonia Ligase, EC 6.3.1.2
   ATP + NH3 + L-Glutamate → ADP + Phosphate + L-Glutamine + H+  (cytosol)
   Genes: gvg:HMPREF0421_20432 or gva:HMPREF0424_1112

4. GLUN, EC 3.5.1.2, 3.5.1.38, 6.3.5.4
   H2O + L-Glutamine → NH3 + L-Glutamate  (cytosol)
   Genes: gvg:HMPREF0421_20757 or haxi:HAALTHF_04080n or gvg:HMPREF0421_20758

5. Glucosamine--Fructose-6-Phosphate Aminotransferase (Isomerizing), EC 2.6.1.16
   L-Glutamine + D-fructose-6-phosphate ⇌ L-Glutamate + D-Glucosamine phosphate  (cytosol)
   Genes: gvh:HMPREF9231_0647

6. ALT, EC 2.6.1.2
   2-Oxoglutarate + L-Alanine ⇌ Pyruvate + L-Glutamate  (cytosol)
   Genes: gvh:HMPREF9231_0108 or gvg:HMPREF0421_20798

7. GOGAT, EC 1.4.1.13
   NADP + 2 L-Glutamate ⇌ NADPH + 2-Oxoglutarate + L-Glutamine + H+  (cytosol)
   Genes: tle:Tlet_0421

8. Glutamate Dehydrogenase 2, EC 1.4.1.3, 1.4.1.4
   H2O + NADP + L-Glutamate ⇌ NADPH + NH3 + 2-Oxoglutarate + H+  (cytosol)
   Genes: tle:Tlet_0421

Genes: gvg:HMPREF0421_20432, gva:HMPREF0424_1112, gvh:HMPREF9231_0963, gvg:HMPREF0421_20757, haxi:HAALTHF_04080n, gvg:HMPREF0421_20758, gvh:HMPREF9231_0647, gvg:HMPREF0421_20589, gvh:HMPREF9231_0108, gvg:HMPREF0421_20798, tle:Tlet_0421

Subsystem: Alanine, aspartate and glutamate metabolism